AGORA2 Enterococcus faecalis T11: Purine catabolism
Organism: Enterococcus faecalis T11
23 reactions and 33 genes.

1. 5aizc decarboxylase, EC 4.1.1.21
   5-amino-1-(5-phospho-D-ribosyl)imidazole-4-carboxylate + H+ -> 5-amino-1-(5-phospho-D-ribosyl)imidazole + CO2  (cytosol)
   Genes: (EFMG_RS12640 and (EFMG_RS14235 or EFMG_RS12635)) or (EFMG_RS12635 or EFMG_RS14235) or EFMG_RS12640 or WP_002355450.1
   MetaNetX MNXR81638

2. 5-Hydroxyisourate amidohydrolase
   5-Hydroxyisourate + H2O <-> 5-Hydroxy-2-oxo-4-ureido-2,5-dihydro-1H-imidazole-5-carboxylate + H+  (cytosol)
   Genes: WP_002379153.1 or WP_002379495.1 or EFMG_RS12295

3. 2-oxo-4-hydroxy-4-carboxy-5-ureidoimidazoline decarboxylase, EC 4.1.1.97
   5-Hydroxy-2-oxo-4-ureido-2,5-dihydro-1H-imidazole-5-carboxylate + H+ -> Allantoin + CO2  (cytosol)
   Genes: WP_002379214.1
   MetaNetX MNXR81788

4. allantoinase, EC 3.5.2.5
   Allantoin + H2O -> allantoate + H+  (cytosol)
   Genes: EFMG_RS04080
   MetaNetX MNXR81659

5. Adenosine Deaminase, EC 3.5.4.4
   Adenosine + H2O + H+ -> Inosine + Ammonium  (cytosol)
   Genes: WP_002356163.1 or EFMG_RS08605
   Rhea 24411; KEGG R01560; MetaNetX MNXR95432

6. Purine-Nucleoside Phosphorylase (Inosine), EC 2.4.2.1, 2.4.2.15
   Inosine + phosphate <-> Hypoxanthine + alpha-D-Ribose 1-phosphate  (cytosol)
   Genes: (EFMG_RS08545 or EFMG_RS08540) or (WP_002359338.1 or WP_002356180.1)
   Rhea 27649; KEGG R01863; MetaNetX MNXR103347

7. Purine-Nucleoside Phosphorylase (Deoxyinosine), EC 2.4.2.1, 2.4.2.4
   Deoxyinosine + phosphate <-> 2-Deoxy-D-ribose 1-phosphate + Hypoxanthine  (cytosol)
   Genes: (EFMG_RS08545 or EFMG_RS08540) or (WP_002356180.1 or WP_002359338.1)
   Rhea 27753; KEGG R02748; MetaNetX MNXR103348

8. Purine-Nucleoside Phosphorylase (Deoxyadenosine), EC 2.4.2.1
   2-deoxyadenosine + phosphate <-> 2-Deoxy-D-ribose 1-phosphate + Adenine  (cytosol)
   Genes: (EFMG_RS08540 or EFMG_RS08545) or (WP_002356180.1 or WP_002359338.1)
   Rhea 27745; KEGG R02557; MetaNetX MNXR103344

9. Purine-Nucleoside Phosphorylase (Deoxyguanosine), EC 2.4.2.1, 2.4.2.4
   Deoxyguanosine + phosphate <-> 2-Deoxy-D-ribose 1-phosphate + Guanine  (cytosol)
   Genes: (EFMG_RS08545 or EFMG_RS08540) or (WP_002356180.1 or WP_002359338.1)
   Rhea 27741; KEGG R01969; MetaNetX MNXR103346

10. Guanine Deaminase, EC 3.5.4.3
   Guanine + H2O + H+ -> Ammonium + Xanthine  (cytosol)
   Genes: WP_002379675.1 or (EFMG_RS08605 or WP_002356163.1)
   Rhea 14668; KEGG R01676; MetaNetX MNXR100464

11. Xanthine hydrolysis
   H2O + Xanthine <-> 5-Ureido-4-imidazole carboxylate + H+  (cytosol)
   Genes: EFMG_RS08065 or EFMG_RS04020

12. 5-Ureido-4-imidazole carboxylate hydrolase
   5-Ureido-4-imidazole carboxylate + H2O + 2 H+ <-> 4-Amino-5-imidazolecarboxylic acid + CO2 + Ammonium  (cytosol)
   Genes: EFMG_RS06670 or WP_002363185.1

13. xanthine phosphoribosyltransferase, EC 2.4.2.22, 2.4.2.8
   5-Phospho-alpha-D-ribose 1-diphosphate + Xanthine -> Diphosphate + Xanthosine 5-phosphate  (cytosol)
   Genes: (WP_002356260.1 or EFMG_RS0103305) or (WP_002356804.1 or EFMG_RS14250)
   KEGG R02142; MetaNetX MNXR105243

14. Xanthine:NAD+ Oxidoreductase, EC 1.17.1.4
   H2O + NAD+ + Xanthine -> H+ + NADH + Urate  (cytosol)
   Genes: EFMG_RS15050 and EFMG_RS15050 and unknown gene
   MetaNetX MNXR5348

15. Urate-3-ribonucleoside:orthophosphate D-ribosyltransferase
   phosphate + Urate-3-ribonucleoside <-> alpha-D-Ribose 1-phosphate + Urate  (cytosol)
   Genes: EFMG_RS08595 or WP_002356165.1

16. Purine nucleoside:orthophosphate ribosyltransferase
   Nebularine + phosphate <-> Purine + alpha-D-Ribose 1-phosphate  (cytosol)
   Genes: WP_002356180.1 or WP_002359338.1

17. Purine-Nucleoside Phosphorylase (Guanosine), EC 2.4.2.1, 2.4.2.15
   Guanosine + phosphate <-> Guanine + alpha-D-Ribose 1-phosphate  (cytosol)
   Genes: (EFMG_RS08540 or EFMG_RS08545) or (WP_002356180.1 or WP_002359338.1)
   Rhea 13236; KEGG R02147; MetaNetX MNXR103345

18. adenosine hydrolase, EC 3.2.2.8
   Adenosine + H2O -> Adenine + D-ribose  (cytosol)
   Genes: EFMG_RS13140 or WP_002379714.1
   MetaNetX MNXR68287

19. N-Formiminoglycine hydroxylase
   N-Formimidoylglycine <-> 4-Imidazolone + H2O + H+  (cytosol)
   Genes: EFMG_RS04020 or EFMG_RS08065

20. 5-Nucleotidase (IMP), EC 3.1.3.5, 3.1.3.99
   H2O + IMP -> Inosine + phosphate  (cytosol)
   Genes: WP_025187403.1 or EFMG_RS08915 or WP_002386325.1
   Rhea 27721; KEGG R01126; MetaNetX MNXR102030

21. Ureidoglycine aminohydrolase, EC 3.5.3.26
   H2O + Ureidoglycine <-> Ammonium + (-)-Ureidoglycolate  (cytosol)
   Genes: EFMG_RS06670 or WP_002363185.1
   MetaNetX MNXR84385

22. ureidoglycolate dehydrogenase, EC 1.1.1.154
   NAD+ + (-)-Ureidoglycolate -> H+ + NADH + Oxalureate  (cytosol)
   Genes: WP_002387891.1 or WP_002387891.1
   MetaNetX MNXR5296

23. (S)-urdglyc[c]:nad[c]P+ oxidoreductase, EC 1.1.1.154
   NADP+ + (-)-Ureidoglycolate <-> H+ + NADPH + Oxalureate  (cytosol)
   Genes: WP_002387891.1 or WP_002387891.1
   MetaNetX MNXR6856

Genes: EFMG_RS12640, EFMG_RS14235, EFMG_RS12635, WP_002355450.1, WP_002379153.1, WP_002379495.1, EFMG_RS12295, WP_002356163.1, EFMG_RS08605, EFMG_RS13140, WP_002379714.1, EFMG_RS04080, WP_002379214.1, EFMG_RS04020, EFMG_RS08065, WP_002379675.1, WP_025187403.1, EFMG_RS08915, WP_002386325.1, WP_002356180.1, WP_002359338.1, EFMG_RS08540, EFMG_RS08545, EFMG_RS06670, WP_002363185.1, WP_002387891.1, EFMG_RS08595, WP_002356165.1, WP_002356260.1, EFMG_RS0103305, WP_002356804.1, EFMG_RS14250, EFMG_RS15050